# Cardiolipin Biosynthesis CL(11:0/14:0/17:0/a-25:0) (SMP0258417)

Organism: Mus musculus
Category: Metabolite Pathway / Metabolic

## Description
Cardiolipin (CL) is an important component of the inner mitochondrial membrane where it constitutes about 20% of the total lipid composition. It is essential for the optimal function of numerous enzymes that are involved in mitochondrial energy metabolism (Wikipedia). Cardiolipin biosynthesis occurs mainly in the mitochondria, but there also exists an alternative synthesis route for CDP-diacylglycerol that takes place in the endoplasmic reticulum. This second route may supplement this pathway. All membrane-localized enzymes are coloured dark green in the image. First, dihydroxyacetone phosphate (or glycerone phosphate) from glycolysis is used by the cytosolic enzyme glycerol-3-phosphate dehydrogenase [NAD(+)] to synthesize sn-glycerol 3-phosphate. Second, the mitochondrial outer membrane enzyme glycerol-3-phosphate acyltransferase esterifies an acyl-group to the sn-1 position of sn-glycerol 3-phosphate to form 1-acyl-sn-glycerol 3-phosphate (lysophosphatidic acid or LPA). Third, the enzyme 1-acyl-sn-glycerol-3-phosphate acyltransferase converts LPA into phosphatidic acid (PA or 1,2-diacyl-sn-glycerol 3-phosphate) by esterifying an acyl-group to the sn-2 position of the glycerol backbone. PA is then transferred to the inner mitochondrial membrane to continue cardiolipin synthesis. Fourth, magnesium-dependent phosphatidate cytidylyltransferase catalyzes the conversion of PA into CDP-diacylglycerol. Fifth, CDP-diacylglycerol--glycerol-3-phosphate 3-phosphatidyltransferase synthesizes phosphatidylglycerophosphate (PGP). Sixth, phosphatidylglycerophosphatase and protein-tyrosine phosphatase dephosphorylates PGP to form phosphatidylglycerol (PG). Last, cardiolipin synthase catalyzes the synthesis of cardiolipin by transferring a phosphatidyl group from a second CDP-diacylglycerol to PG. It requires a divalent metal cation cofactor.

## References
PMID 3027100, PMID 3755721, PMID 3015943, PMID 1721057, PMID 16682971, PMID 16141072